Plasmodium knowlesi strain H_GCF_000006355.2.faa (wupeng1998/PEAR): Threonine and Lysine Metabolism
Organism: Plasmodium knowlesi strain H
10 reactions and 2 genes.
The model file names no subsystems; reactions are grouped by the subsystem or pathway that their identifiers have in BiGG, VMH, KEGG or MetaCyc, so a group may be only a fragment of its pathway.

1. L-2-amino-3-oxobutanoate decarboxylation (spontaneous), EC 1.1.1.381
   L-2-Amino-3-oxobutanoate + H+ → Aminoacetone + CO2  (cytosol)
   Genes: none (spontaneous)

2. Aspartate kinase, EC 2.7.2.4
   L-Aspartate + ATP ⇌ 4-Phospho-L-aspartate + ADP  (cytosol)

3. Diaminopimelate epimerase, EC 5.1.1.7
   LL-2,6-Diaminoheptanedioate ⇌ Meso-2,6-Diaminoheptanedioate  (cytosol)

4. Diaminopimelate decarboxylase, EC 4.1.1.20
   Meso-2,6-Diaminoheptanedioate + H+ → CO2 + L-Lysine  (cytosol)

5. Lysine decarboxylase, EC 4.1.1.18
   H+ + L-Lysine → 1,5-Diaminopentane + CO2  (cytosol)
   Genes: XP_002258187.1 or XP_002261017.1

6. Homoserine dehydrogenase (NADPH), EC 1.1.1.3
   L-Homoserine + Nicotinamide adenine dinucleotide phosphate ⇌ L-Aspartate 4-semialdehyde + H+ + Nicotinamide adenine dinucleotide phosphate - reduced  (cytosol)

7. Dihydrodipicolinate synthase
   L-Aspartate 4-semialdehyde + Pyruvate → 2,3-Dihydrodipicolinate + 2 H2O + H+  (cytosol)

8. Homoserine kinase, EC 2.7.1.39
   ATP + L-Homoserine → ADP + H+ + O-Phospho-L-homoserine  (cytosol)

9. Threonine synthase, EC 4.2.3.1
   H2O + O-Phospho-L-homoserine → Phosphate + L-Threonine  (cytosol)

10. Threonine aldolase, EC 4.1.2.48, 4.1.2.5
   L-Threonine → Acetaldehyde + Glycine  (cytosol)

Genes: XP_002258187.1, XP_002261017.1